EMBL GEMs Corynebacterium aurimucosum ATCC 700975: Tyrosine metabolism
Organism: Corynebacterium aurimucosum ATCC 700975
3 reactions and 3 genes.
The model file names no subsystems; reactions are grouped by the subsystem or pathway that their identifiers have in BiGG, VMH, KEGG or MetaCyc, so a group may be only a fragment of its pathway.

reaction | equation | compartment | EC | gene rule | PMID
5CM2HMUDI: 5 carboxymethyl 2 hydroxymuconate delta isomerase | 5-Carboxymethyl-2-hydroxymuconate → 5-Carboxy-2-oxohept-3-enedioate | cytosol | 5.3.3.10 | - | -
HHDDI: 2-hydroxyhepta-2,4-diene-1,7-dioate isomerase | 2-Hydroxyhepta-2-4-dienedioate ⇌ 2-Oxohept-3-ene-1,7-dioate | cytosol | - | CAURI_RS04690 [WP_010187473_1] or CAURI_RS13050 [WP_010187995_1] | -
OHEDH: 2-oxo-hept-3-ene-1,7-dioate hydratase | H2O + 2-Oxohept-3-ene-1,7-dioate → 2,4-Dihydroxyhept-2-enedioate | cytosol | 4.2.1.- | hpaH [WP_010187987_1] | -